1-Acyl-sn-glycero-3-phosphoglycerol (N-C16:0) metabolism (SMP0680911)

Organism: Sinorhizobium meliloti
Category: Metabolite Pathway / Metabolic
Propagated by homology from SMP0653502

Description
The metabolism of 1-Acyl-sn-glycero-3-phosphoethanolamine compounds represents a tightly coordinated sequence of biosynthetic and degradative processes that connect lipid metabolism with central carbon pathways such as glycolysis. The pathway typically begins with the formation of glycerol 3-phosphate, generated through the NADPH-dependent reduction of dihydroxyacetone phosphate (DHAP) by glycerol-3-phosphate dehydrogenase, linking the lipid pathway to glycolytic intermediates. This glycerol 3-phosphate then serves as a foundational scaffold for phospholipid biosynthesis. In the first acylation step, glycerol-3-phosphate acyltransferase transfers an acyl group from a corresponding acyl-CoA (such as lauroyl-, myristoyl-, or palmitoyl-CoA) to the sn-1 position, producing a lysophosphatidic acid (LysoPA) species. A second acyl chain, typically unsaturated, is added at the sn-2 position by 1-acylglycerol-3-phosphate O-acyltransferase, forming a fully acylated phosphatidic acid (PA). This PA is then activated by CDP-diglyceride synthetase using cytidine triphosphate (CTP) to yield CDP-diacylglycerol (CDP-DG), a key intermediate in the biosynthesis of phospholipids. Through the action of phosphatidylserine synthase, L-serine is incorporated to form phosphatidylserine (PS), which is subsequently decarboxylated by phosphatidylserine decarboxylase to produce phosphatidylethanolamine (PE). This PE can then undergo N-acylation of its ethanolamine headgroup, catalyzed by phospholipase A1, which transfers an additional acyl group (often saturated) from an acyl-CoA to form 1-Acyl-sn-glycero-3-phosphoethanolamine (N-acyl-PE). At this point, the N-acyl-PE molecule may function as a membrane-associated signaling or structural lipid. However, it can also be routed back into central metabolism. Glycerophosphoryl diester phosphodiesterase hydrolyzes the compound to yield 1-acyl-sn-glycerol 3-phosphate, ethanolamine, and a proton. The liberated ethanolamine is further catabolized by ethanolamine ammonia-lyase, which converts it into acetaldehyde and ammonia. Acetaldehyde is then oxidized by acetaldehyde dehydrogenase in the presence of NAD⁺ and Coenzyme A to form acetyl-CoA, a core metabolic intermediate that feeds directly into the TCA cycle or glycolysis via the acetyl-CoA.